One subsystem of ecYeastGEM_Osm (SysBioChalmers/workshops), a genome-scale metabolic model of Saccharomyces cerevisiae S288C: 8 reactions and 2 genes.

1. phosphatidylinositol 3-kinase (1-16:0, 2-16:1), vacuolar membrane (No1)
   1-phosphatidyl-1D-myo-inositol (1-16:0, 2-16:1) [vacuolar membrane] + ATP [vacuolar membrane] + 1.7361 prot_P22219 [cytoplasm] + 1.7361 prot_P22543 [cytoplasm] => H+ [vacuolar membrane] + ADP [vacuolar membrane] + 1-phosphatidyl-1D-myo-inositol 3-phosphate (1-16:0, 2-16:1) [vacuolar membrane]
   Genes: VPS15 and VPS34

2. phosphatidylinositol 3-kinase (1-16:1, 2-16:1), vacuolar membrane (No1)
   ATP [vacuolar membrane] + 1-phosphatidyl-1D-myo-inositol (1-16:1, 2-16:1) [vacuolar membrane] + 1.7361 prot_P22219 [cytoplasm] + 1.7361 prot_P22543 [cytoplasm] => H+ [vacuolar membrane] + ADP [vacuolar membrane] + 1-phosphatidyl-1D-myo-inositol 3-phosphate (1-16:1, 2-16:1) [vacuolar membrane]
   Genes: VPS15 and VPS34

3. phosphatidylinositol 3-kinase (1-18:0, 2-16:1), vacuolar membrane (No1)
   ATP [vacuolar membrane] + 1-phosphatidyl-1D-myo-inositol (1-18:0, 2-16:1) [vacuolar membrane] + 1.7361 prot_P22219 [cytoplasm] + 1.7361 prot_P22543 [cytoplasm] => H+ [vacuolar membrane] + ADP [vacuolar membrane] + 1-phosphatidyl-1D-myo-inositol 3-phosphate (1-18:0, 2-16:1) [vacuolar membrane]
   Genes: VPS15 and VPS34

4. phosphatidylinositol 3-kinase (1-18:1, 2-16:1), vacuolar membrane (No1)
   ATP [vacuolar membrane] + 1-phosphatidyl-1D-myo-inositol (1-18:1, 2-16:1) [vacuolar membrane] + 1.7361 prot_P22219 [cytoplasm] + 1.7361 prot_P22543 [cytoplasm] => H+ [vacuolar membrane] + ADP [vacuolar membrane] + 1-phosphatidyl-1D-myo-inositol 3-phosphate (1-18:1, 2-16:1) [vacuolar membrane]
   Genes: VPS15 and VPS34

5. phosphatidylinositol 3-kinase (1-16:0, 2-18:1), vacuolar membrane (No1)
   ATP [vacuolar membrane] + 1-phosphatidyl-1D-myo-inositol (1-16:0, 2-18:1) [vacuolar membrane] + 1.7361 prot_P22219 [cytoplasm] + 1.7361 prot_P22543 [cytoplasm] => H+ [vacuolar membrane] + ADP [vacuolar membrane] + 1-phosphatidyl-1D-myo-inositol 3-phosphate (1-16:0, 2-18:1) [vacuolar membrane]
   Genes: VPS15 and VPS34

6. phosphatidylinositol 3-kinase (1-16:1, 2-18:1), vacuolar membrane (No1)
   ATP [vacuolar membrane] + 1-phosphatidyl-1D-myo-inositol (1-16:1, 2-18:1) [vacuolar membrane] + 1.7361 prot_P22219 [cytoplasm] + 1.7361 prot_P22543 [cytoplasm] => H+ [vacuolar membrane] + ADP [vacuolar membrane] + 1-phosphatidyl-1D-myo-inositol 3-phosphate (1-16:1, 2-18:1) [vacuolar membrane]
   Genes: VPS15 and VPS34

7. phosphatidylinositol 3-kinase (1-18:0, 2-18:1), vacuolar membrane (No1)
   ATP [vacuolar membrane] + 1-phosphatidyl-1D-myo-inositol (1-18:0, 2-18:1) [vacuolar membrane] + 1.7361 prot_P22219 [cytoplasm] + 1.7361 prot_P22543 [cytoplasm] => H+ [vacuolar membrane] + ADP [vacuolar membrane] + 1-phosphatidyl-1D-myo-inositol 3-phosphate (1-18:0, 2-18:1) [vacuolar membrane]
   Genes: VPS15 and VPS34

8. phosphatidylinositol 3-kinase (1-18:1, 2-18:1), vacuolar membrane (No1)
   ATP [vacuolar membrane] + 1-phosphatidyl-1D-myo-inositol (1-18:1, 2-18:1) [vacuolar membrane] + 1.7361 prot_P22219 [cytoplasm] + 1.7361 prot_P22543 [cytoplasm] => H+ [vacuolar membrane] + ADP [vacuolar membrane] + 1-phosphatidyl-1D-myo-inositol 3-phosphate (1-18:1, 2-18:1) [vacuolar membrane]
   Genes: VPS15 and VPS34

Genes: VPS15, VPS34

Subsystem: Autophagy - other